D-Alanine metabolism in [Eubacterium] sp. CAG:274 (metagenomic species pangenome msp_0431)
Subsystem of Gut microbiome atlas model msp_0431, a genome-scale metabolic model of [Eubacterium] sp. CAG:274 (metagenomic species pangenome msp_0431). It holds 3 reactions.
The model file names no subsystems; reactions are grouped by the subsystem or pathway that their identifiers have in BiGG, VMH, KEGG or MetaCyc, so a group may be only a fragment of its pathway.

- L-Alanine ⇌ D-Alanine in the cytosol. L-Alanine racemase (EC 5.1.1.1), no gene assigned.
- 2-Oxoglutarate + D-Alanine ⇌ Pyruvate + D-Glutamate in the cytosol. D-Alanine:2-oxoglutarate aminotransferase (EC 2.6.1.21), no gene assigned.
- ATP + 2 D-Alanine → ADP + Phosphate + H+ + Ala-Ala in the cytosol. D-AlanineD-Alanine ligase (ADP-forming) (EC 6.3.2.4), no gene assigned.